# Teichoic acid biosynthesis - Paenibacillus polymyxa M1
KEGG pathway ppo00552
Organism: Paenibacillus polymyxa M1 (Prokaryotes > Bacteria > Bacilli > Paenibacillus)
Projected from a reference pathway through KEGG orthologs, so not all of it need apply to this organism.
Class: Metabolism > Glycan biosynthesis and metabolism

Teichoic acids (TAs) are a class of cell surface glycopolymers found in the cell wall of Gram-positive bacteria. They are anionic polymers consisting of glycerol phosphate (GroP) or ribitol phosphate (RboP) repeat units linked by phosphodiester bonds. There are two types of teichoic acids: wall teichoic acid (WTA), which is attached to peptidoglycan by a disaccharide linkage unit, and lipoteichoic acid (LTA), which is attached to the plasma membrane by the Glc-DAG anchor. The repat units of both WTA and LTA may further be modified by glycosyl residues and/or D-alanine esters, generating structural variations.

Reactions:
di-trans,poly-cis-Undecaprenyl diphosphate => di-trans,poly-cis-Undecaprenyl phosphate. di-trans,poly-cis-Undecaprenyl diphosphate + H2O <=> di-trans,poly-cis-Undecaprenyl phosphate + Orthophosphate (R05627, EC 3.6.1.27). Catalysed by undecaprenyl-diphosphatase: bacA3 (PPM_4310); undecaprenyl-diphosphatase: bcrC (PPM_2195).
UDP-N-acetyl-D-glucosamine + di-trans,poly-cis-Undecaprenyl phosphate => N-Acetyl-alpha-D-glucosaminyl-diphospho-ditrans,octacis-undecaprenol. UDP-N-acetyl-D-glucosamine + di-trans,poly-cis-Undecaprenyl phosphate <=> N-Acetyl-alpha-D-glucosaminyl-diphospho-ditrans,octacis-undecaprenol + UMP (R12859, EC 2.7.8.33). Catalysed by UDP-GlcNAc:undecaprenyl-phosphate/decaprenyl-phosphate GlcNAc-1-phosphate transferase: tagO (PPM_4598).
N-Acetyl-alpha-D-glucosaminyl-diphospho-ditrans,octacis-undecaprenol + UDP-N-acetyl-D-mannosamine => N-Acetyl-beta-D-mannosaminyl-(1->4)-N-acetyl-alpha-D-glucosaminyl-diphospho-ditrans,octacis-undecaprenol. UDP-N-acetyl-D-mannosamine + N-Acetyl-alpha-D-glucosaminyl-diphospho-ditrans,octacis-undecaprenol <=> N-Acetyl-beta-D-mannosaminyl-(1->4)-N-acetyl-alpha-D-glucosaminyl-diphospho-ditrans,octacis-undecaprenol + UDP (R06129, EC 2.4.1.187). Catalysed by N-acetylglucosaminyldiphosphoundecaprenol N-acetyl-beta-D-mannosaminyltransferase: wecG (PPM_1121), tagA3 (PPM_4599).
UDP-D-glucose + 1,2-Diacyl-sn-glycerol => beta-Glc-DAG. UDP-D-glucose + 1,2-Diacyl-sn-glycerol <=> UDP + beta-Glc-DAG (R12898, EC 2.4.1.315). Catalysed by processive 1,2-diacylglycerol beta-glucosyltransferase: ugtP1 (PPM_0574), ypfP (PPM_1330), ugtP3 (PPM_2448), ugtP5 (PPM_2450).
UDP-D-glucose + beta-Glc-DAG => Glc2-DAG. UDP-D-glucose + beta-Glc-DAG <=> UDP + Glc2-DAG (R12899, EC 2.4.1.315). Catalysed by processive 1,2-diacylglycerol beta-glucosyltransferase: ugtP1, ypfP, ugtP3, ugtP5.
Phosphatidylglycerol + Glc2-DAG => GroP-Glc2DAG. Phosphatidylglycerol + Glc2-DAG <=> 1,2-Diacyl-sn-glycerol + GroP-Glc2DAG (R12900, EC 2.7.8.20). Catalysed by lipoteichoic acid synthase: yqgS (PPM_1682).
Phosphatidylglycerol + GroP-Glc2DAG => Polyglycerolphosphate lipoteichoic acid. n Phosphatidylglycerol + GroP-Glc2DAG <=> n 1,2-Diacyl-sn-glycerol + Polyglycerolphosphate lipoteichoic acid (R12901). Catalysed by lipoteichoic acid synthase: yqgS.
Phosphatidylglycerol + GroP-Gal-Glc-DAG => Polyglycerolphosphate lipoteichoic acid. n Phosphatidylglycerol + GroP-Gal-Glc-DAG <=> n 1,2-Diacyl-sn-glycerol + Polyglycerolphosphate lipoteichoic acid (R12813). Catalysed by lipoteichoic acid synthase: yqgS.

Other genes on the map:
lytR1 (PPM_0761): membrane-bound protein lytR [K01005; EC 2.7.8.-]
lytR3 (PPM_1123): membrane-bound protein lytR [K01005; EC 2.7.8.-]
lytR5 (PPM_3376): Membrane-bound protein lytR [K01005; EC 2.7.8.-]
lytR7 (PPM_4672): Membrane-bound protein lytR [K01005; EC 2.7.8.-]
lytR9 (PPM_5046): Membrane-bound protein LytR [K01005; EC 2.7.8.-]
